A KEGG organism pathway
Organism: Streptococcus rubneri (Prokaryotes > Bacteria > Bacilli > Streptococcus)
Projected from a reference pathway through KEGG orthologs, so not all of it need apply to this organism.
Only part of this genome's gene assignments is listed here.

[Reactions]
  Catechol => 2-Hydroxymuconate semialdehyde. Catechol + Oxygen <=> 2-Hydroxymuconate semialdehyde (R00816, EC 1.13.11.2). Catalysed by catechol 2,3-dioxygenase: LPB404_06925.
  2-Hydroxymuconate <=> gamma-Oxalocrotonate (R03966, EC 5.3.2.6). Catalysed by 4-oxalocrotonate tautomerase: LPB404_05735.
  Acetaldehyde => Acetyl-CoA. Acetaldehyde + CoA + NAD+ <=> Acetyl-CoA + NADH + H+ (R00228, EC 1.2.1.10). Catalysed by acetaldehyde dehydrogenase / alcohol dehydrogenase: adhE (LPB404_01190).
  4-Methylcatechol => 2-Hydroxy-5-methyl-cis,cis-muconic semialdehyde. 4-Methylcatechol + Oxygen <=> 2-Hydroxy-5-methyl-cis,cis-muconic semialdehyde (R05295, EC 1.13.11.2). Catalysed by catechol 2,3-dioxygenase: LPB404_06925.
  2-Hydroxy-5-methyl-cis,cis-muconate <=> 2-Oxo-5-methyl-cis-muconate (R05389, EC 5.3.2.6). Catalysed by 4-oxalocrotonate tautomerase: LPB404_05735.
  2,3-Dihydroxytoluene => 2-Hydroxy-6-keto-2,4-heptadienoate. 2,3-Dihydroxytoluene + Oxygen <=> 2-Hydroxy-6-keto-2,4-heptadienoate (R04089, EC 1.13.11.2). Catalysed by catechol 2,3-dioxygenase: LPB404_06925.
  3-Vinylcatechol => 2-Hydroxy-6-oxoocta-2,4,7-trienoate. 3-Vinylcatechol + Oxygen <=> 2-Hydroxy-6-oxoocta-2,4,7-trienoate (R05404, EC 1.13.11.2). Catalysed by catechol 2,3-dioxygenase: LPB404_06925.
  1-Hydroxymethylnaphthalene => 1-Naphthaldehyde. 1-Hydroxymethylnaphthalene + NAD+ <=> 1-Naphthaldehyde + NADH + H+ (R06917, EC 1.1.1.1). Catalysed by acetaldehyde dehydrogenase / alcohol dehydrogenase: adhE; alcohol dehydrogenase, propanol-preferring: adhP (LPB404_02905).
  (2-Naphthyl)methanol => 2-Naphthaldehyde. (2-Naphthyl)methanol + NAD+ <=> 2-Naphthaldehyde + NADH + H+ (R06927, EC 1.1.1.1). Catalysed by acetaldehyde dehydrogenase / alcohol dehydrogenase: adhE; alcohol dehydrogenase, propanol-preferring: adhP.

This pathway is Degradation of aromatic compounds - Streptococcus rubneri.
KEGG pathway srun01220
Class: Pathway map
